Transport in Selenomonadaceae bacterium UBA2829
Subsystem of 1953021.0 (lanl/friendlyNets), a genome-scale metabolic model of Selenomonadaceae bacterium UBA2829. It holds 98 reactions and 70 genes.
The model file names no subsystems; reactions are grouped by the subsystem or pathway that their identifiers have in BiGG, VMH, KEGG or MetaCyc, so a group may be only a fragment of its pathway.

1. Transport of dicarboxylates, extracellular (rxn05561_c0), EC 2.A.56.-.-
   H+ [extracellular space] + Fumarate [extracellular space] <=> Fumarate [cytosol] + H+ [cytosol]
   Genes: MCR5833227.1

2. hydrogenase (ubiquinone-8: 2 protons) (periplasm) (rxn08734_c0), EC 1.18.99.1
   H2 [cytosol] + Ubiquinone-8 [cytosol] + 2 H+ [cytosol] => Ubiquinol-8 [cytosol] + 2 H+ [extracellular space]
   Genes: MCR5834454.1

3. Transport of succinate, extracellular (rxn05654_c0), EC 2.A.56.-.-
   Succinate [extracellular space] + H+ [extracellular space] <=> Succinate [cytosol] + H+ [cytosol]
   Genes: MCR5833227.1

4. Succintate transport via proton symport (3 H) (rxn10157_c0)
   Succinate [extracellular space] + 3 H+ [extracellular space] <=> Succinate [cytosol] + 3 H+ [cytosol]
   Genes: MCR5833227.1

5. L-methionine R-oxide transport via ABC system (rxn05614_c0)
   L-methionine R-oxide [extracellular space] + H2O [cytosol] + ATP [cytosol] => L-methionine R-oxide [cytosol] + ADP [cytosol] + Phosphate [cytosol] + H+ [cytosol]
   Genes: MCR5834029.1 and MCR5833794.1 and MCR5834653.1

6. Lead (Pb+2) ABC transporter (rxn10344_c0)
   Pb [cytosol] + H2O [cytosol] + ATP [cytosol] => Pb [extracellular space] + ADP [cytosol] + Phosphate [cytosol] + H+ [cytosol]
   Genes: MCR5833572.1 or MCR5833309.1 or MCR5833156.1 or MCR5833108.1 or MCR5833405.1

7. arsenobetaine transport in via proton symport (rxn05505_c0)
   ARSENOBETAINE [extracellular space] + H+ [extracellular space] <=> ARSENOBETAINE [cytosol] + H+ [cytosol]
   Genes: MCR5834262.1

8. phosphate ABC transporter permease protein (rxn11268_c0)
   PPi [cytosol] + H+ [cytosol] => PPi [extracellular space] + H+ [extracellular space]
   Genes: MCR5833275.1

9. salicin transport via PEP:Pyr PTS (rxn05647_c0)
   Salicin [extracellular space] + Phosphoenolpyruvate [cytosol] <=> Salicin-6P [cytosol] + Pyruvate [cytosol]
   Genes: MCR5834141.1

10. D-glucosamine transport via PEP:Pyr PTS (rxn05569_c0)
   GLUM [extracellular space] + Phosphoenolpyruvate [cytosol] <=> D-Glucosamine phosphate [cytosol] + Pyruvate [cytosol]
   Genes: MCR5834141.1

11. D-fructose transport via PEP:Pyr PTS (rxn05560_c0)
   D-Fructose [extracellular space] + Phosphoenolpyruvate [cytosol] <=> D-fructose-1-phosphate [cytosol] + Pyruvate [cytosol]
   Genes: MCR5834003.1 or MCR5834003.1 or MCR5834141.1 or MCR5834003.1

12. mannitol transport via PEP:Pyr PTS (rxn05617_c0)
   D-Mannitol [extracellular space] + Phosphoenolpyruvate [cytosol] <=> D-mannitol-1-phosphate [cytosol] + Pyruvate [cytosol]
   Genes: MCR5833485.1 or MCR5834141.1 or MCR5833485.1 or MCR5833485.1

13. maltose transport via PEP:Pyr PTS (rxn05607_c0)
   Maltose [extracellular space] + Phosphoenolpyruvate [cytosol] <=> maltose-6-phosphate [cytosol] + Pyruvate [cytosol]
   Genes: MCR5834141.1

14. sucrose transport via PEP:Pyr PTS (rxn05655_c0)
   Sucrose [extracellular space] + Phosphoenolpyruvate [cytosol] <=> 6-Phosphosucrose [cytosol] + Pyruvate [cytosol]
   Genes: MCR5833641.1 or MCR5833641.1 or MCR5834141.1 or MCR5833641.1

15. Galactitol transport via PEP:Pyr PTS (rxn05567_c0)
   Dulcose [extracellular space] + Phosphoenolpyruvate [cytosol] <=> Galactitol 1-phosphate [cytosol] + Pyruvate [cytosol]
   Genes: MCR5834141.1

16. N-Acetyl-D-glucosamine transport via PEP:Pyr PTS (rxn05485_c0)
   N-Acetyl-D-glucosamine [extracellular space] + Phosphoenolpyruvate [cytosol] <=> Pyruvate [cytosol] + N-Acetyl-D-glucosamine 6-phosphate [cytosol]
   Genes: MCR5834141.1

17. arbutin transport via PEP:Pyr PTS (rxn05501_c0)
   Ursin [extracellular space] + Phosphoenolpyruvate [cytosol] <=> Arbutin-6P [cytosol] + Pyruvate [cytosol]
   Genes: MCR5834141.1

18. D-sorbitol transport via PEP:Pyr PTS (periplasm) (rxn09242_c0)
   Sorbitol [extracellular space] + Phosphoenolpyruvate [cytosol] <=> Pyruvate [cytosol] + Sorbitol 6-phosphate [cytosol]
   Genes: MCR5834141.1 or MCR5834204.1 or MCR5833540.1 or MCR5834204.1 or MCR5833540.1 or MCR5834205.1

19. D-mannose transport via PEP:Pyr PTS (rxn05610_c0)
   D-Mannose [extracellular space] + Phosphoenolpyruvate [cytosol] <=> Pyruvate [cytosol] + D-mannose-6-phosphate [cytosol]
   Genes: MCR5834141.1

20. D-glucose transport via PEP:Pyr PTS (rxn05226_c0)
   D-Glucose [extracellular space] + Phosphoenolpyruvate [cytosol] <=> Pyruvate [cytosol] + D-glucose-6-phosphate [cytosol]
   Genes: MCR5834141.1 or MCR5834140.1

21. trehalose transport via PEP:Pyr PTS (rxn02005_c0)
   TRHL [extracellular space] + Phosphoenolpyruvate [cytosol] <=> Trehalose 6-phosphate [cytosol] + Pyruvate [cytosol]
   Genes: MCR5834141.1

22. N-acetylmuramate transport via PEP:Pyr PTS (periplasm) (rxn08048_c0)
   N-Acetylmuramate [extracellular space] + Phosphoenolpyruvate [cytosol] <=> Pyruvate [cytosol] + MurNAc 6-phosphate [cytosol]
   Genes: MCR5834402.1 or MCR5834402.1

23. Na+/Proline-L symporter (rxn05221_c0)
   L-Proline [extracellular space] + Na+ [extracellular space] <=> L-Proline [cytosol] + Na+ [cytosol]
   Genes: MCR5833233.1 or MCR5834868.1

24. Cadmium-translocating P-type ATPase (rxn05516_c0), EC 3.6.3.3, 3.6.3.46, 3.A.3.-.-
   Cd2+ [cytosol] + H2O [cytosol] + ATP [cytosol] => Cd2+ [extracellular space] + ADP [cytosol] + Phosphate [cytosol] + H+ [cytosol]
   Genes: MCR5833572.1 or MCR5833309.1 or MCR5833156.1 or MCR5833108.1 or MCR5833405.1

25. cadminum transport out via antiport (rxn05517_c0)
   H+ [extracellular space] + K+ [extracellular space] + Cd2+ [cytosol] <=> H+ [cytosol] + K+ [cytosol] + Cd2+ [extracellular space]
   Genes: MCR5834036.1

26. Cob(1)alamin transport via ABC system (periplasm) (rxn08192_c0), EC 3.6.3.33
   Cbl [extracellular space] + H2O [cytosol] + ATP [cytosol] => Cbl [cytosol] + ADP [cytosol] + Phosphate [cytosol] + H+ [cytosol]
   Genes: MCR5833420.1

27. nonpolar-amino-acid-transporting ATPase (rxn05161_c0), EC 3.6.3.22
   L-Leucine [extracellular space] + H2O [cytosol] + ATP [cytosol] => L-Leucine [cytosol] + ADP [cytosol] + Phosphate [cytosol] + H+ [cytosol]
   Genes: MCR5834738.1 or MCR5834743.1 or MCR5834739.1 or MCR5834741.1 or MCR5834735.1

28. chromate transport out via proton antiport (rxn05526_c0), EC 2.A.51.-.-
   chromate [cytosol] + H+ [extracellular space] <=> chromate [extracellular space] + H+ [cytosol]
   Genes: MCR5833136.1

29. oligopeptide-transporting ATPase (rxn05539_c0), EC 3.6.3.23, 3.A.1.5.-
   Cys-Gly [extracellular space] + H2O [cytosol] + ATP [cytosol] => Cys-Gly [cytosol] + ADP [cytosol] + Phosphate [cytosol] + H+ [cytosol]
   Genes: MCR5833626.1 or MCR5834366.1 or MCR5833625.1 or MCR5834367.1

30. Ammonia transport via diffusion (rxn05466_c0)
   NH3 [extracellular space] <=> NH3 [cytosol]
   Genes: MCR5834390.1

31. potassium irreversible transport via proton symporter (rxn05595_c0), EC 2.A.37.-.-
   K+ [extracellular space] + H+ [extracellular space] <=> K+ [cytosol] + H+ [cytosol]
   Genes: MCR5834494.1 or MCR5833158.1

32. phosphate-transporting ATPase (rxn05145_c0), EC 3.6.3.27, 3.A.1.7.-, 7.3.2.1
   Phosphate [extracellular space] + H2O [cytosol] + ATP [cytosol] => ADP [cytosol] + 2 Phosphate [cytosol] + H+ [cytosol]
   Genes: MCR5833869.1 or MCR5833870.1 or MCR5833867.1 or MCR5833871.1

33. nonpolar-amino-acid-transporting ATPase (rxn05219_c0), EC 3.6.3.22
   L-Methionine [extracellular space] + H2O [cytosol] + ATP [cytosol] => L-Methionine [cytosol] + ADP [cytosol] + Phosphate [cytosol] + H+ [cytosol]
   Genes: (MCR5834029.1 and MCR5833794.1 and MCR5834653.1) or MCR5833795.1 or MCR5834210.1

34. cytochrome oxidase bo3 (ubiquinol-8: 2.5 protons) (rxn10113_c0)
   0.5 O2 [cytosol] + 2.5 H+ [cytosol] + Ubiquinol-8 [cytosol] => H2O [cytosol] + 2.5 H+ [extracellular space] + Ubiquinone-8 [cytosol]
   Genes: MCR5833935.1 or (MCR5834455.1 and MCR5834454.1) or MCR5834421.1

35. spermidine transport via ABC system (rxn05175_c0), EC 3.6.3.31
   Spermidine [extracellular space] + H2O [cytosol] + ATP [cytosol] => Spermidine [cytosol] + ADP [cytosol] + Phosphate [cytosol] + H+ [cytosol]
   Genes: MCR5833995.1 or MCR5833996.1 or MCR5833993.1 or MCR5833994.1

36. Pantothenate sodium symporter (periplasm) (rxn09165_c0)
   PAN [extracellular space] + Na+ [extracellular space] <=> PAN [cytosol] + Na+ [cytosol]
   Genes: MCR5833828.1

37. D-methionine transport via ABC system (rxn05183_c0), EC 7.4.2.j
   D-Methionine [extracellular space] + H2O [cytosol] + ATP [cytosol] => D-Methionine [cytosol] + ADP [cytosol] + Phosphate [cytosol] + H+ [cytosol]
   Genes: MCR5834029.1 and MCR5833794.1 and MCR5834653.1

38. L-asparate transport via proton symport (3 H) (rxn10155_c0)
   L-Aspartate [extracellular space] + 3 H+ [extracellular space] <=> L-Aspartate [cytosol] + 3 H+ [cytosol]
   Genes: MCR5833227.1

39. L-alanine transport in via proton symport (rxn05496_c0)
   L-Alanine [extracellular space] + H+ [extracellular space] <=> L-Alanine [cytosol] + H+ [cytosol]
   Genes: MCR5834253.1

40. Alanine-Sodium symporter (rxn05215_c0)
   L-Alanine [extracellular space] + Na+ [extracellular space] <=> L-Alanine [cytosol] + Na+ [cytosol]
   Genes: MCR5834253.1

41. Gly-Cys ABC transporters (rxn12848_c0), EC 3.A.1.5.-
   Gly-Cys [extracellular space] + H2O [cytosol] + ATP [cytosol] => ADP [cytosol] + Phosphate [cytosol] + H+ [cytosol] + Gly-Cys [cytosol]
   Genes: MCR5833629.1

42. putrescine transport via ABC system (rxn05163_c0), EC 3.6.3.31
   Putrescine [extracellular space] + H2O [cytosol] + ATP [cytosol] => Putrescine [cytosol] + ADP [cytosol] + Phosphate [cytosol] + H+ [cytosol]
   Genes: MCR5833995.1 or MCR5833996.1 or MCR5833993.1 or MCR5833994.1

43. L-arabinose transport via ABC system (rxn05173_c0)
   L-Arabinose [extracellular space] + H2O [cytosol] + ATP [cytosol] => L-Arabinose [cytosol] + ADP [cytosol] + Phosphate [cytosol] + H+ [cytosol]
   Genes: MCR5833673.1 or MCR5833675.1 or MCR5833677.1 or MCR5833678.1 or MCR5833674.1

44. Heme transport via ABC system (rxn05148_c0)
   Heme [extracellular space] + H2O [cytosol] + ATP [cytosol] => Heme [cytosol] + ADP [cytosol] + Phosphate [cytosol] + H+ [cytosol]
   Genes: MCR5833376.1

45. D-alanine transport via proton symport (rxn05494_c0), EC 2.A.3.1.-
   D-Alanine [extracellular space] + H+ [extracellular space] <=> H+ [cytosol] + D-Alanine [cytosol]
   Genes: MCR5834253.1

46. iron (II) transport via diffusion (extracellular to periplasm) (rxn08475_c0)
   Fe2+ [cytosol] <=> Fe2+ [extracellular space]
   Genes: MCR5834271.1

47. Inorganic phosphate transporter (rxn05312_c0), EC 2.A.20.-.-
   Phosphate [cytosol] + H+ [cytosol] => Phosphate [extracellular space] + H+ [extracellular space]
   Genes: MCR5833275.1

48. L-tryptophan transport in via proton symport (rxn05663_c0), EC 2.A.3.1.-
   L-Tryptophan [extracellular space] + H+ [extracellular space] <=> L-Tryptophan [cytosol] + H+ [cytosol]
   Genes: MCR5833357.1

49. Proton sodium antiport (rxn05209_c0)
   H+ [cytosol] + Na+ [extracellular space] <=> H+ [extracellular space] + Na+ [cytosol]
   Genes: MCR5833068.1 or MCR5833068.1

50. Glycine betaine transport via proton symport, reversible (rxn05579_c0), EC 2.A.1.6.-
   BET [extracellular space] + H+ [extracellular space] <=> BET [cytosol] + H+ [cytosol]
   Genes: MCR5834262.1

51. cobalt (Co+2) transport via diffusion (extracellular to periplasm) (rxn08241_c0)
   Co2+ [cytosol] <=> Co2+ [extracellular space]
   Genes: MCR5833504.1

52. L-methionine S-oxide transport via ABC system (rxn05613_c0)
   L-Methionine S-oxide [extracellular space] + H2O [cytosol] + ATP [cytosol] => L-Methionine S-oxide [cytosol] + ADP [cytosol] + Phosphate [cytosol] + H+ [cytosol]
   Genes: MCR5834029.1 and MCR5833794.1 and MCR5834653.1

53. Mercury (Hg+2) ABC transporter (periplasm) (rxn08715_c0)
   Hg2+ [cytosol] + H2O [cytosol] + ATP [cytosol] => Hg2+ [extracellular space] + ADP [cytosol] + Phosphate [cytosol] + H+ [cytosol]
   Genes: MCR5833572.1 or MCR5833309.1 or MCR5833156.1 or MCR5833108.1 or MCR5833405.1

54. cytochrome oxidase bd (menaquinol-8: 2 protons) (periplasm) (rxn08287_c0)
   0.5 O2 [cytosol] + 2 H+ [cytosol] + Menaquinol 8 [cytosol] => H2O [cytosol] + 2 H+ [extracellular space] + Menaquinone 8 [cytosol]
   Genes: MCR5833935.1 or MCR5834455.1 or MCR5834454.1

55. TYRt6 (rxn05301_c0), EC 2.A.3.1.-
   L-Tyrosine [extracellular space] + H+ [extracellular space] <=> H+ [cytosol] + L-Tyrosine [cytosol]
   Genes: MCR5833357.1

56. nonpolar-amino-acid-transporting ATPase (rxn05179_c0), EC 3.6.3.22
   L-Isoleucine [extracellular space] + H2O [cytosol] + ATP [cytosol] => ADP [cytosol] + Phosphate [cytosol] + H+ [cytosol] + L-Isoleucine [cytosol]
   Genes: MCR5834738.1 or MCR5834743.1 or MCR5834739.1 or MCR5834741.1 or MCR5834735.1

57. Vitamin ABC transport (rxn05187_c0)
   Vitamin B12 [extracellular space] + H2O [cytosol] + ATP [cytosol] => Vitamin B12 [cytosol] + ADP [cytosol] + Phosphate [cytosol] + H+ [cytosol]
   Genes: MCR5833420.1

58. nonpolar-amino-acid-transporting ATPase (rxn05168_c0), EC 3.6.3.22
   L-Valine [extracellular space] + H2O [cytosol] + ATP [cytosol] => ADP [cytosol] + Phosphate [cytosol] + H+ [cytosol] + L-Valine [cytosol]
   Genes: MCR5834738.1 or MCR5834743.1 or MCR5834739.1 or MCR5834741.1 or MCR5834735.1

59. Potassium uptake (rxn05206_c0), EC 1.A.1.-.-
   K+ [extracellular space] <=> K+ [cytosol]
   Genes: MCR5834503.1

60. PHEt6 (rxn05306_c0), EC 2.A.3.1.-
   L-Phenylalanine [extracellular space] + H+ [extracellular space] <=> L-Phenylalanine [cytosol] + H+ [cytosol]
   Genes: MCR5833357.1

61. Maltose permease MAL31 (rxn05605_c0), EC 2.A.56.-.-
   L-Malate [extracellular space] + H+ [extracellular space] <=> H+ [cytosol] + L-Malate [cytosol]
   Genes: MCR5833227.1

62. Adenosylcobalamin transport via ABC system (periplasm) (rxn08070_c0), EC 3.6.3.33
   Calomide [extracellular space] + H2O [cytosol] + ATP [cytosol] => ADP [cytosol] + Phosphate [cytosol] + H+ [cytosol] + Calomide [cytosol]
   Genes: MCR5833420.1

63. D-alanyl-D-alanine (DalaDala) transport via ABC system (periplasm) (rxn08098_c0), EC 3.6.3.23
   Ala-Ala [extracellular space] + H2O [cytosol] + ATP [cytosol] => ADP [cytosol] + Phosphate [cytosol] + H+ [cytosol] + Ala-Ala [cytosol]
   Genes: MCR5833626.1 or MCR5834366.1 or MCR5833625.1 or MCR5834367.1

64. H2Ot5 (rxn05319_c0)
   H2O [cytosol] => H2O [extracellular space]

65. ATP phosphohydrolase (ferric-ion-transporting) (rxn05195_c0), EC 3.6.3.30, 7.2.2.e
   fe3 [extracellular space] + H2O [cytosol] + ATP [cytosol] => fe3 [cytosol] + ADP [cytosol] + Phosphate [cytosol] + H+ [cytosol]

66. O2 transport via diffusion (rxn05468_c0)
   O2 [extracellular space] <=> O2 [cytosol]

67. CO2 transporter via diffusion (rxn05467_c0)
   CO2 [extracellular space] <=> CO2 [cytosol]

68. AMP transport in/out via proton symport (rxn05497_c0)
   AMP [extracellular space] + H+ [extracellular space] => AMP [cytosol] + H+ [cytosol]

69. calcium transport in/out via proton antiporter (rxn05514_c0), EC 2.A.19.-.-
   Ca2+ [extracellular space] + H+ [cytosol] => Ca2+ [cytosol] + H+ [extracellular space]

70. Fatty acid (dodecanoate) transport via facilitated irreversible diffusion (extracellular to periplasm) (rxn08318_c0)
   ddca [extracellular space] => ddca [cytosol]

71. Transport of 7,8-diaminononanoate, extracellular (rxn09689_c0)
   7-8-Diaminononanoate [cytosol] + H+ [cytosol] => H+ [extracellular space] + 7-8-Diaminononanoate [extracellular space]

72. S-adenosylmethionine permease SAM3 (rxn09696_c0)
   S-Adenosyl-L-methionine [extracellular space] + H+ [extracellular space] => S-Adenosyl-L-methionine [cytosol] + H+ [cytosol]

73. Thiamine transporter (rxn09657_c0)
   H+ [extracellular space] + Thiamin [extracellular space] => H+ [cytosol] + Thiamin [cytosol]

74. L-lysine transport in via proton symport (periplasm) (rxn08854_c0)
   L-Lysine [extracellular space] + H+ [extracellular space] => L-Lysine [cytosol] + H+ [cytosol]

75. NADP transporter (rxn13360_c0)
   NADP [extracellular space] => NADP [cytosol]

76. Tetradecanoate transport via proton symport (rxn10163_c0)
   H+ [extracellular space] + Myristic acid [extracellular space] => H+ [cytosol] + Myristic acid [cytosol]

77. manganese transport in via proton symport (rxn05618_c0), EC 2.A.55.-.-
   Mn2+ [extracellular space] + H+ [extracellular space] => Mn2+ [cytosol] + H+ [cytosol]

78. Transport of 8-amino-7-oxononanoate, extracellular (rxn09701_c0)
   H+ [extracellular space] + 8-Amino-7-oxononanoate [extracellular space] => H+ [cytosol] + 8-Amino-7-oxononanoate [cytosol]

79. Hypoxanthine ion-coupled transport (rxn05201_c0)
   H+ [extracellular space] + HYXN [extracellular space] => H+ [cytosol] + HYXN [cytosol]

80. folate transport via proton simport (rxn05255_c0)
   H+ [extracellular space] + Folate [extracellular space] => H+ [cytosol] + Folate [cytosol]

81. Hexadecenoate transport via facilitated irreversible diffusion (extracellular to periplasm) (rxn08705_c0)
   hexadecenoate [extracellular space] => hexadecenoate [cytosol]

82. 1,2 diacylglycerol transport via flipping (periplasm to cytoplasm, n-C18:0) (rxn07917_c0)
   1,2-Diacyl-sn-glycerol dioctadecanoyl [extracellular space] => 1,2-Diacyl-sn-glycerol dioctadecanoyl [cytosol]

83. ATP phosphohydrolase (disaccharide-importing) (rxn18575_c0), EC 3.6.3.18
   H2O [cytosol] + ATP [cytosol] + Sucrose [extracellular space] => ADP [cytosol] + Phosphate [cytosol] + H+ [cytosol] + Sucrose [cytosol]

84. Reduced glutathione via ABC system (periplasm) (rxn08676_c0), EC 7.4.2.i
   H2O [cytosol] + ATP [cytosol] + GSH [extracellular space] => ADP [cytosol] + Phosphate [cytosol] + GSH [cytosol] + H+ [cytosol]

85. Chloride/proton antiport (rxn08233_c0)
   H+ [cytosol] + 2 Cl- [extracellular space] => H+ [extracellular space] + 2 Cl- [cytosol]

86. TRANS-RXNBWI-115525 (rxn29260_c0)
   H+ [cytosol] + fe3 [extracellular space] => H+ [extracellular space] + fe3 [cytosol]

87. succinate transport via proton symport (2 H) (rxn10154_c0)
   Succinate [extracellular space] + 2 H+ [extracellular space] => Succinate [cytosol] + 2 H+ [cytosol]

88. Copper transport via ABC system (rxn10481_c0)
   Cu2+ [extracellular space] + H2O [cytosol] + ATP [cytosol] => Cu2+ [cytosol] + ADP [cytosol] + Phosphate [cytosol] + H+ [cytosol]
   Genes: MCR5833572.1 or MCR5833309.1 or MCR5833156.1 or MCR5833108.1 or MCR5833405.1

89. Copper-transporting ATPase (rxn05528_c0), EC 3.6.3.-, 3.6.3.4, 3.A.3.-.-
   H2O [cytosol] + ATP [cytosol] + Cu2+ [cytosol] => ADP [cytosol] + Phosphate [cytosol] + Cu2+ [extracellular space] + H+ [cytosol]
   Genes: MCR5833572.1 or MCR5833309.1 or MCR5833156.1 or MCR5833108.1 or MCR5833405.1

90. zinc transport via ABC system (rxn05150_c0), EC 3.A.1.15.-, 7.2.2.s
   Zn2+ [extracellular space] + H2O [cytosol] + ATP [cytosol] => Zn2+ [cytosol] + ADP [cytosol] + Phosphate [cytosol] + H+ [cytosol]
   Genes: MCR5833297.1 or MCR5834624.1 or MCR5834622.1 or MCR5834623.1

91. ZN2t4 (rxn05315_c0)
   Zn2+ [cytosol] + H+ [extracellular space] + K+ [extracellular space] <=> Zn2+ [extracellular space] + H+ [cytosol] + K+ [cytosol]
   Genes: MCR5834036.1

92. magnesium transport in/out via permease (no H+) (rxn05616_c0), EC 1.A.35.-.-
   Mg [cytosol] <=> Mg [extracellular space]
   Genes: MCR5833504.1

93. Mg2+-importing ATPase (rxn08924_c0), EC 3.6.3.2, 7.2.2.m
   H2O [cytosol] + ATP [cytosol] + Mg [extracellular space] => ADP [cytosol] + Phosphate [cytosol] + H+ [cytosol] + Mg [cytosol]

94. magnesium (Mg+2) transport in/out via proton antiport (periplasm) (rxn08921_c0)
   2 H+ [cytosol] + Mg [extracellular space] => 2 H+ [extracellular space] + Mg [cytosol]

95. Biotin ABC transporter (rxn05223_c0)
   BIOT [extracellular space] + H2O [cytosol] + ATP [cytosol] => ADP [cytosol] + Phosphate [cytosol] + H+ [cytosol] + BIOT [cytosol]
   Genes: MCR5833392.1

96. Biotin uptake (rxn09693_c0)
   H+ [cytosol] + BIOT [cytosol] => H+ [extracellular space] + BIOT [extracellular space]

97. cytochrome-aa oxidase (2 protons translocated) (rxn14424_c0)
   cytochrome-aa-red [cytosol] + 0.5 O2 [cytosol] + 4 H+ [cytosol] => cytochrome-aa-ox [cytosol] + H2O [cytosol] + 2 H+ [extracellular space]

98. cytochrome-aa reductase (menaquinol: 2 protons) (rxn14423_c0)
   Menaquinol 8 [cytosol] + cytochrome-aa-ox [cytosol] => 2 H+ [extracellular space] + Menaquinone 8 [cytosol] + cytochrome-aa-red [cytosol]